Lactobacillus aviarius strain UMNLAv11 (Tjmoutinho/Lactobacillus): Exchange and demand reactions
Organism: Ligilactobacillus aviarius
85 reactions.

Boundary reactions, extracellular, both ways: Pb; Glycine; H+; Salicin; Cd2+; GLUM; D-Fructose; H2O; Cu2+; L-Arabinose; D-Mannitol; NH3; L-Arginine; Ornithine; Maltose; Glycerol; Phosphate; Zn2+; Sucrose; Dulcose; D-Serine; L-Glutamate; GABA; L-Serine; Xylose; N-Acetyl-D-glucosamine; Ursin; XAN; Allantoin; Riboflavin; Sorbitol; D-Alanine; Galactose; Cytosine; Mg; D-Mannose; Thiamin; L-Lysine; fe3; Na+; Mn2+; Co2+; Hg2+; D-Glucose; TRHL; D-Ribose; HYXN; BIOT; O2; Uracil; K+; CELB; Carnitine; gamma-butyrobetaine; CO2; Folate; L-Tyrosine; Cobinamide; NADP; L-Isoleucine; Oxidized glutathione; L-Tryptophan; Sulfate; dGTP; L-Histidine; Lanosterol; Heme; L-Phenylalanine; ala-L-glu-L; S-Adenosyl-L-methionine; Spermidine; Putrescine; L-Proline; Cl-; met-L-ala-L; ocdca; L-Glutamine; meso-2,6-Diaminopimelate; L-Valine; L-Leucine; Ca2+; CoA; L-Asparagine; Menaquinone 7.
Boundary reactions, cytosol, both ways: Biomass.